Glycolysis / Gluconeogenesis in an organism or community that the file does not name
Subsystem of SRR9220605.asm1 (Gibbons-Lab/2021_microbiome_course_data), a genome-scale metabolic model of an organism or community that the file does not name. It holds 32 reactions and 60 genes.
The model file names no subsystems; reactions are grouped by the subsystem or pathway that their identifiers have in BiGG, VMH, KEGG or MetaCyc, so a group may be only a fragment of its pathway.

- H2O + Salicin 6-phosphate ⇌ 2-(Hydroxymethyl)phenol + D-Glucose 6-phosphate in the cytosol. 6-phospho-beta-glucosidase (EC 3.2.1.86), encoded by k141_216_122. MetaNetX MNXR95104.
- D-Glucose 6-phosphate + H2O → D-Glucose + Phosphate in the cytosol. Glucose-6-phosphate phosphatase (EC 3.1.3.58, 3.1.3.9), encoded by k141_371_47 or k141_393_40 or k141_53_164. Rhea 16689, 16690; KEGG R00303; MetaNetX MNXR99912.
- D-Glucose (glc__bD_c) ⇌ D-Glucose (glc__D_c) in the cytosol. Aldose 1-epimerase (glucose), encoded by k141_3_27. MetaNetX MNXR138465.
- ATP + D-Glucose → ADP + D-Glucose 6-phosphate + H+ in the cytosol. Hexokinase (D-glucose:ATP) (EC 2.7.1.1, 2.7.1.2), encoded by k141_53_53 or k141_53_616 or k141_80_28. Rhea 17825, 17826; KEGG R00299; MetaNetX MNXR100612.
- D-Glucose 6-phosphate ⇌ D-Fructose 6-phosphate in the cytosol. Glucose-6-phosphate isomerase (EC 5.3.1.9), encoded by k141_205_16. MetaNetX MNXR102535.
- D-Fructose 6-phosphate ⇌ Dihydroxyacetone + Glyceraldehyde 3-phosphate in the cytosol. Fructose 6-phosphate aldolase (EC 4.1.2), encoded by k141_191_14 or k141_371_50. Rhea 28002, 28003; MetaNetX MNXR99075.
- D-Fructose 1,6-bisphosphate ⇌ Dihydroxyacetone phosphate + Glyceraldehyde 3-phosphate in the cytosol. Fructose-bisphosphate aldolase (EC 4.1.2.13), encoded by k141_110_15 or k141_216_101 or k141_260_41 or k141_53_358. Rhea 14729, 14730; KEGG R01068; MetaNetX MNXR99459.
- Dihydroxyacetone phosphate ⇌ Glyceraldehyde 3-phosphate in the cytosol. Triose-phosphate isomerase (EC 5.3.1.1), encoded by k141_191_36 or k141_216_100. Rhea 18585, 18586; KEGG R01015; MetaNetX MNXR104918.
- Glyceraldehyde 3-phosphate + NAD+ + Phosphate ⇌ 3-Phospho-D-glyceroyl phosphate + H+ + NADH in the cytosol. Glyceraldehyde-3-phosphate dehydrogenase (EC 1.2.1.12, 1.2.1.59), encoded by k141_132_433 or k141_216_99 or k141_53_714. Rhea 10300, 10301; KEGG R01061; MetaNetX MNXR100040.
- 3-Phospho-D-glyceroyl phosphate + H+ + NADPH → Glyceraldehyde 3-phosphate + NADP+ + Phosphate in the cytosol. Glyceraldehyde-3-phosphate dehydrogenase (NAD(P)+) (phosphorylating) (EC 1.2.1.13, 1.2.1.59), encoded by k141_132_433 or k141_216_99. Rhea 10296, 10297; KEGG R01063; MetaNetX MNXR100041.
- Glyceraldehyde 3-phosphate + H2O + NADP+ → 3-Phospho-D-glycerate + 2 H+ + NADPH in the cytosol. GD3P2, encoded by k141_53_520.
- 3-Phospho-D-glycerate + ATP ⇌ 3-Phospho-D-glyceroyl phosphate + ADP in the cytosol. Phosphoglycerate kinase (EC 2.7.2.3), encoded by k141_216_100. Rhea 14801, 14802; KEGG R01512; MetaNetX MNXR102538.
- D-Glycerate 2-phosphate ⇌ 3-Phospho-D-glycerate in the cytosol. Phosphoglycerate mutase (EC 5.4.2.1, 5.4.2.11, 5.4.2.12), encoded by k141_237_14 or k141_393_82 or k141_3_28. Rhea 15901, 15902; KEGG R01518; MetaNetX MNXR102547.
- Beta D glucose 6 phosphate ⇌ D-Fructose 6-phosphate in the cytosol. Glucose 6 phosphate isomerase (EC 5.3.1.9), encoded by k141_205_16. KEGG R03321; MetaNetX MNXR99910.
- ATP + D-Fructose 6-phosphate → ADP + D-Fructose 1,6-bisphosphate + H+ in the cytosol. Phosphofructokinase (EC 2.7.1.11), encoded by k141_191_40 or k141_53_760 or (k141_191_40 and k141_53_760). Rhea 16109, 16110; MetaNetX MNXR102507.
- D-Fructose 1,6-bisphosphate + H2O → D-Fructose 6-phosphate + Phosphate in the cytosol. Fructose-bisphosphatase (EC 3.1.3.11), encoded by k141_191_32 or k141_232_79 or k141_232_93 or k141_330_66 or k141_393_227. Rhea 11064, 11065; MetaNetX MNXR99465.
- Alpha-D-glucose 6 phosphate ⇌ D-Fructose 6-phosphate in the cytosol. Glucose-6-phosphateisomerase,glycosome, encoded by k141_205_16.
- Ethanol + NADP+ ⇌ Acetaldehyde + H+ + NADPH in the cytosol. Alcohol dehydrogenase (ethanol, NADP) (EC 1.1.1.1, 1.1.1.184, 1.1.1.2, 1.1.1.21, 1.1.1.71), encoded by k141_132_88 or k141_216_16 or k141_260_115 or k141_325_1 or k141_390_56. KEGG R00746; MetaNetX MNXR95726.
- D-Glycerate 2-phosphate ⇌ H2O + Phosphoenolpyruvate in the cytosol. Enolase (EC 4.2.1.11), encoded by k141_93_122. Rhea 10164, 10165; KEGG R00658; MetaNetX MNXR97932.
- ADP + H+ + Phosphoenolpyruvate → ATP + Pyruvate in the cytosol. Pyruvate kinase (EC 2.7.1.40), encoded by k141_132_287 or k141_53_592 or k141_53_816. Rhea 18157, 18158; KEGG R00200; MetaNetX MNXR103371.
- L-Lactate + NAD+ ⇌ H+ + NADH + Pyruvate in the cytosol. L-lactate dehydrogenase (EC 1.1.1.27), encoded by k141_260_137 or k141_80_13. Rhea 23444, 23445; KEGG R00703; MetaNetX MNXR101040.
- CoA + NAD+ + Pyruvate → Acetyl-CoA + CO2 + NADH in the cytosol. Pyruvate dehydrogenase (EC 1.2.1.51, 1.2.4.1, 1.8.1.4, 2.3.1.12), encoded by k141_63_84 or (k141_3_50 and k141_63_85) or (k141_53_159 and k141_63_83) or (k141_63_83 and k141_63_84) or (k141_3_50 and k141_424_2 and k141_63_85) or (k141_53_159 and k141_63_83 and k141_63_84) or (k141_63_83 and k141_63_84 and k141_63_85). Rhea 28042, 28043; KEGG R00209; MetaNetX MNXR102425.
- CoA + 2 Oxidized ferredoxin + Pyruvate → Acetyl-CoA + CO2 + 2 Reduced ferredoxin + H+ in the cytosol. Pyruvate-ferredoxin oxidoreductase (EC 1.2.7.1, 1.2.7.11), encoded by k141_132_20. KEGG R01196; MetaNetX MNXR103066.
- ATP + H2O + Pyruvate → AMP + 2 H+ + Phosphoenolpyruvate + Phosphate in the cytosol. Phosphoenolpyruvate synthase (EC 2.7.9.2), encoded by k141_53_786. Rhea 11364, 11365; KEGG R00199; MetaNetX MNXR103140.
- D-Glucose 1-phosphate + H2O → D-Glucose + Phosphate in the cytosol. Glucose-1-phosphatase (EC 3.1.3.10), encoded by k141_191_80 or k141_393_227 or k141_53_164. Rhea 19933, 19934; KEGG R00304; MetaNetX MNXR99844.
- D-Glucose 1-phosphate + H2O → D-Glucose + Phosphate in the periplasm. Glucose-1-phosphatase (EC 3.1.3.10), encoded by k141_388_14. Rhea 19933, 19934; KEGG R00304; MetaNetX MNXR99844.
- Dihydrolipolprotein H2S2X + NAD+ → H+ + Lipoylprotein S2X + NADH in the cytosol. Glycine-cleavage complex (EC 1.8.1.4), encoded by k141_63_83 or (k141_191_6 and k141_63_83) or (k141_216_115 and k141_216_116 and k141_63_83). KEGG R03815; MetaNetX MNXR100069.
- ATP + D-Glucose 1-phosphate + H+ → ADPglucose + Diphosphate in the cytosol. Glucose-1-phosphate adenylyltransferase (EC 2.7.7.27), encoded by k141_152_70 or k141_259_40. Rhea 12120, 12121; KEGG R00948; MetaNetX MNXR100243.
- ATP + Alpha D-glucose → ADP + Alpha-D-glucose 6 phosphate + H+ in the cytosol. Glucokinase/hexokinase (glc-A), encoded by k141_53_616 or k141_80_28.
- GTP + Oxaloacetate → CO2 + GDP + Phosphoenolpyruvate in the cytosol. Phosphoenolpyruvate carboxykinase (GTP) (EC 4.1.1.32), encoded by k141_211_59. Rhea 10388, 10389; KEGG R00431; MetaNetX MNXR102487.
- Glycogen C6H10O5 → Branching glycogen in the cytosol. 1,4-alpha-glucan branching enzyme (glycogen -> bglycogen) (EC 2.4.1.18), encoded by k141_152_68. MetaNetX MNXR100155.
- Branching glycogen → Glycogen C6H10O5 in the cytosol. Glycogen debranching enzyme (bglycogen -> glycogen) (EC 2.4.1.18), encoded by k141_152_69. MetaNetX MNXR100155.

Genes: k141_216_122, k141_132_88, k141_216_16, k141_260_115, k141_325_1, k141_390_56, k141_93_122, k141_191_14, k141_371_50, k141_110_15, k141_216_101, k141_260_41, k141_53_358, k141_191_32, k141_232_79, k141_232_93, k141_330_66, k141_393_227, k141_191_80, k141_53_164, k141_388_14, k141_205_16, k141_371_47, k141_393_40, k141_3_27, k141_132_433, k141_216_99, k141_53_714, k141_63_83, k141_191_6, k141_216_115, k141_216_116, k141_53_520, k141_152_68, k141_152_69, k141_152_70, k141_259_40, k141_53_616, k141_80_28, k141_53_53, k141_260_137, k141_80_13, k141_63_84, k141_3_50, k141_63_85, k141_53_159, k141_424_2, k141_211_59, k141_191_40, k141_53_760, k141_216_100, k141_237_14, k141_393_82, k141_3_28, k141_132_20, k141_53_786, k141_132_287, k141_53_592, k141_53_816, k141_191_36